# Cardiolipin Biosynthesis CL(i-13:0/i-18:0/19:0/a-25:0) (SMP0462570)

Organism: Homo sapiens
Category: Metabolite Pathway / Metabolic

## Summary
Cardiolipin (CL) is an important component of the inner mitochondrial membrane where it constitutes about 20% of the total lipid composition. It is essential for the optimal function of numerous enzymes that are involved in mitochondrial energy metabolism (Wikipedia). Cardiolipin biosynthesis occurs mainly in the mitochondria, but there also exists an alternative synthesis route for CDP-diacylglycerol that takes place in the endoplasmic reticulum. This second route may supplement this pathway. All membrane-localized enzymes are coloured dark green in the image. First, dihydroxyacetone phosphate (or glycerone phosphate) from glycolysis is used by the cytosolic enzyme glycerol-3-phosphate dehydrogenase [NAD(+)] to synthesize sn-glycerol 3-phosphate. Second, the mitochondrial outer membrane enzyme glycerol-3-phosphate acyltransferase esterifies an acyl-group to the sn-1 position of sn-glycerol 3-phosphate to form 1-acyl-sn-glycerol 3-phosphate (lysophosphatidic acid or LPA). Third, the enzyme 1-acyl-sn-glycerol-3-phosphate acyltransferase converts LPA into phosphatidic acid (PA or 1,2-diacyl-sn-glycerol 3-phosphate) by esterifying an acyl-group to the sn-2 position of the glycerol backbone. PA is then transferred to the inner mitochondrial membrane to continue cardiolipin synthesis. Fourth, magnesium-dependent phosphatidate cytidylyltransferase catalyzes the conversion of PA into CDP-diacylglycerol. Fifth, CDP-diacylglycerol--glycerol-3-phosphate 3-phosphatidyltransferase synthesizes phosphatidylglycerophosphate (PGP). Sixth, phosphatidylglycerophosphatase and protein-tyrosine phosphatase dephosphorylates PGP to form phosphatidylglycerol (PG). Last, cardiolipin synthase catalyzes the synthesis of cardiolipin by transferring a phosphatidyl group from a second CDP-diacylglycerol to PG. It requires a divalent metal cation cofactor.

## References
PMID 16678169, PMID 21173190, PMID 22409430, PMID 16460752, PMID 24549054, PMID 7772607, PMID 14702039, PMID 17974005